Model Exported from COBRA Toolbox (hongzhonglu/yeast_GEM_multi_omics_analysis): Biosynthesis of unsaturated fatty acids
Organism: Saccharomyces cerevisiae S288C
8 reactions and 4 genes.

1. peroxisomal acyl-CoA thioesterase (r_0847)
   H2O + palmitoyl-CoA → CoA + H+ + palmitate  (cytoplasm)
   Genes: TES1 [YJR019C]

2. elongase II or III (3-oxoicosanoyl-CoA) (r_2157)
   malonyl-CoA + H+ + stearoyl-CoA → CO2 + CoA + 3-oxoicosanoyl-CoA  (cytoplasm)
   Genes: ELO2 [YCR034W] or ELO3 [YLR372W]

3. elongase II or III (3-oxodocosanoyl-CoA) (r_2158)
   malonyl-CoA + H+ + icosanoyl-CoA → CO2 + CoA + 3-oxodocosanoyl-CoA  (cytoplasm)
   Genes: ELO2 [YCR034W] or ELO3 [YLR372W]

4. elongase II or III (3-oxotetracosanoyl-CoA) (r_2159)
   malonyl-CoA + H+ + docosanoyl-CoA → CO2 + CoA + 3-oxotetracosanoyl-CoA  (cytoplasm)
   Genes: ELO2 [YCR034W] or ELO3 [YLR372W]

5. elongase III (3-oxohexacosanoyl-CoA) (r_2160)
   malonyl-CoA + H+ + tetracosanoyl-CoA → CO2 + CoA + 3-oxohexacosanoyl-CoA  (cytoplasm)
   Genes: ELO3 [YLR372W]

6. palmitoyl-CoA desaturase (n-C16:0CoA -> n-C16:1CoA), ER membrane (r_2182)
   H+ + palmitoyl-CoA + oxygen + NADH → 2 H2O + palmitoleoyl-CoA(4-) + NAD  (cytoplasm)
   Genes: OLE1 [YGL055W]

7. stearoyl-CoA desaturase (n-C18:0CoA -> n-C18:1CoA), ER membrane (r_2183)
   H+ + stearoyl-CoA + oxygen + NADH → 2 H2O + NAD + oleoyl-CoA  (cytoplasm)
   Genes: OLE1 [YGL055W]

8. palmitoyl-CoA hydrolase (r_4583)
   H2O + trans-2,cis-9-octadecadienoyl-CoA → CoA + H+ + (9Z,12Z)-octadecadienoate  (cytoplasm)
   Note: metabolites observed in metabolomics data (PR #156)